One subsystem of Path2Models BMID000000142163, a genome-scale metabolic model of Turneriella parva (strain ATCC BAA-1111 / DSM 21527 / NCTC 11395 / H): 18 reactions and 28 genes.
The model assigns no subsystems; reactions are grouped by the KEGG pathway of their KEGG reaction, so a group may be only a fragment of its pathway. Arrows are two-way because the pipeline did not curate directions.

- H2O + cis-aconitate(3-) <=> isocitrate(3-) in the intracellular. isocitrate hydro-lyase (cis-aconitate-forming) (EC 4.2.1.3), encoded by Turpa_0422 or Turpa_3103. KEGG R01900.
- H2O + cis-aconitate(3-) <=> citrate in the intracellular. citrate hydro-lyase (cis-aconitate-forming) (EC 4.2.1.3, 4.2.1.4), encoded by Turpa_0422 or Turpa_3103. KEGG R01325.
- H2O + acetyl-CoA(4-) + oxaloacetate <=> H(+) + CoA + citrate in the intracellular. acetyl-CoA:oxaloacetate C-acetyltransferase (thioester-hydrolysing) (EC 2.3.3.1, 2.3.3.3, 4.1.3.7), encoded by Turpa_1574 or Turpa_2989 or Turpa_4157 or Turpa_2493. KEGG R00351.
- CoA + acetoacetyl-CoA(4-) <=> 2 acetyl-CoA(4-) in the intracellular. Acetyl-CoA:acetyl-CoA C-acetyltransferase (EC 2.3.1.16, 2.3.1.9), encoded by Turpa_1949 or Turpa_2525 or Turpa_2767 or Turpa_3630 or Turpa_3631 or Turpa_3979. KEGG R00238.
- H2O + acetyl-CoA(4-) + glyoxylate <=> H(+) + CoA + (S)-malate in the intracellular. acetyl-CoA:glyoxylate C-acetyltransferase (thioester-hydrolysing, carboxymethyl-forming) (EC 2.3.3.9, 4.1.3.2), encoded by Turpa_1324. KEGG R00472.
- H(+) + NADH(2-) + oxaloacetate <=> NAD(+) + (S)-malate in the intracellular. (S)-malate:NAD+ oxidoreductase (EC 1.1.1.299, 1.1.1.37, 1.1.1.38), encoded by Turpa_0360. KEGG R00342.
- glycine + (6S)-5,6,7,8-tetrahydrofolate + NAD(+) <=> NADH(2-) + CO(2) + NH4(+) + (6R)-5,10-methylenetetrahydrofolate in the intracellular. glycine synthase (EC 1.4.4.2, 1.8.1.4, 2.1.2.10), encoded by Turpa_2959 or Turpa_1631. KEGG R01221.
- CO(2) + crotonoyl-CoA(4-) + NADPH <=> (2S)-ethylmalonyl-CoA + NADP(+) in the intracellular. ethylmalonyl-CoA:NADP+ oxidoreductase (decarboxylating) (EC 1.3.1.85), encoded by Turpa_4007. KEGG R09291.
- (6R)-5,10-methylenetetrahydrofolate + H2O + glycine <=> L-serine + (6S)-5,6,7,8-tetrahydrofolate in the intracellular. 5,10-Methylenetetrahydrofolate:glycine hydroxymethyltransferase (EC 2.1.2.1), encoded by Turpa_3190 or Turpa_1631. KEGG R00945.
- L-serine + glyoxylate <=> glycine + 3-hydroxypyruvate in the intracellular. L-Serine:glyoxylate aminotransferase (EC 2.6.1.45), encoded by Turpa_3190. KEGG R00588.
- H(+) + L-glutamine zwitterion + ADP + phosphate <=> NH4(+) + ATP + L-glutamate in the intracellular. L-Glutamate:ammonia ligase (ADP-forming) (EC 6.3.1.2), encoded by Turpa_3747 or Turpa_3989. KEGG R00253.
- succinyl-CoA(5-) <=> (R)-methylmalonyl-CoA(5-) in the intracellular. (R)-Methylmalonyl-CoA CoA-carbonylmutase (EC 5.4.99.2), encoded by Turpa_2076. KEGG R00833.
- H2O + 2-phosphonatoglycolate(3-) <=> glycolate + phosphate in the intracellular. 2-Phosphoglycolate phosphohydrolase (EC 3.1.3.18), encoded by Turpa_1820 or Turpa_4110. KEGG R01334.
- H2O + crotonoyl-CoA(4-) <=> (R)-3-hydroxybutanoyl-CoA(4-) in the intracellular. (3R)-3-Hydroxybutanoyl-CoA hydro-lyase (EC 1.1.1.36, 4.2.1.55), encoded by Turpa_4152. KEGG R03027.
- (S)-ethylmalonyl-CoA <=> methylsuccinyl-CoA in the intracellular. (2R)-ethylmalonyl-CoA CoA-carbonylmutase, encoded by Turpa_0280. KEGG R09292.
- AH2 + mesaconyl-C1-CoA <=> methylsuccinyl-CoA + an oxidized electron acceptor in the intracellular. methylsuccinyl-CoA:acceptor 2,3-oxidoreductase, encoded by Turpa_3980. KEGG R09293.
- H2O + mesaconyl-C1-CoA <=> (2R,3S)-β-methylmalyl-CoA in the intracellular. R05076, encoded by Turpa_2138. KEGG R05076.
- 2 H(+) + 3-phospho-D-glycerate + 2-phosphonatoglycolate(3-) <=> D-ribulose 1,5-bisphosphate(4-) + dioxygen in the intracellular. D-Ribulose 1,5-bisphosphate oxygenase (EC 4.1.1.-, 4.1.1.39), encoded by Turpa_0281. KEGG R03140.

Genes: Turpa_0422, Turpa_3103, Turpa_1574, Turpa_2989, Turpa_4157, Turpa_2493, Turpa_0360, Turpa_1949, Turpa_2525, Turpa_2767, Turpa_3630, Turpa_3631, Turpa_3979, Turpa_3747, Turpa_3989, Turpa_3190, Turpa_1631, Turpa_2076, Turpa_1324, Turpa_1820, Turpa_4110, Turpa_4152, Turpa_4007, Turpa_0280, Turpa_3980, Turpa_2138, Turpa_2959, Turpa_0281

Subsystem: Glyoxylate and dicarboxylate metabolism